coefficient_update (AzizBenA/iABA974_SoF1_GEM): Carbohydrate Metabolism
Organism: an organism or community that the file does not name
5 reactions and 2 genes.
The model file names no subsystems; reactions are grouped by the subsystem or pathway that their identifiers have in BiGG, VMH, KEGG or MetaCyc, so a group may be only a fragment of its pathway.

reaction | equation | compartment | EC | gene rule | PMID
ACOAM: Acetate CoA ligase AMP-forming | Acetate + ATP + H+ => Acetyl adenylate + Diphosphate | cytosol | - | AAFOLC_17955 | -
AACLAM: Acetyl adenylate CoA ligase AMP-forming | Acetyl adenylate + CoA <=> Acetyl-CoA + AMP + H+ | cytosol | - | AAFOLC_17955 | -
CO23OC: Catechol oxygen 2 3-oxidoreductasedecyclizing | Catechol + O2 => 2-Hydroxymuconate semialdehyde | cytosol | - | AAFOLC_00695 | -
GNK_1: Gluconokinase | ATP + D-Gluconate => 6-Phospho-D-gluconate + ADP + H+ | cytosol | - | - | -
HEX7_1: Hexokinase (D-fructose:ATP) | ATP + D-Fructose => ADP + D-Fructose 6-phosphate + H+ | cytosol | - | - | -